# Cardiolipin Biosynthesis CL(18:0/18:0/20:0/20:0) (SMP0084433, PW085451)

Organism: Caenorhabditis elegans
Category: Metabolic

## Description
Cardiolipin (CL) is an important component of the inner mitochondrial membrane where it constitutes about 20% of the total lipid composition. It is essential for the optimal function of numerous enzymes that are involved in mitochondrial energy metabolism (Wikipedia). Cardiolipin biosynthesis occurs mainly in the mitochondria, but there also exists an alternative synthesis route for CDP-diacylglycerol that takes place in the endoplasmic reticulum. This second route may supplement this pathway. All membrane-localized enzymes are coloured dark green in the image. First, dihydroxyacetone phosphate (or glycerone phosphate) from glycolysis is used by the cytosolic enzyme glycerol-3-phosphate dehydrogenase [NAD(+)] to synthesize sn-glycerol 3-phosphate. Second, the mitochondrial outer membrane enzyme glycerol-3-phosphate acyltransferase esterifies an acyl-group to the sn-1 position of sn-glycerol 3-phosphate to form 1-acyl-sn-glycerol 3-phosphate (lysophosphatidic acid or LPA). Third, the enzyme 1-acyl-sn-glycerol-3-phosphate acyltransferase converts LPA into phosphatidic acid (PA or 1,2-diacyl-sn-glycerol 3-phosphate) by esterifying an acyl-group to the sn-2 position of the glycerol backbone. PA is then transferred to the inner mitochondrial membrane to continue cardiolipin synthesis. Fourth, magnesium-dependent phosphatidate cytidylyltransferase catalyzes the conversion of PA into CDP-diacylglycerol. Fifth, CDP-diacylglycerol--glycerol-3-phosphate 3-phosphatidyltransferase synthesizes phosphatidylglycerophosphate (PGP). Sixth, phosphatidylglycerophosphatase and protein-tyrosine phosphatase dephosphorylates PGP to form phosphatidylglycerol (PG). Last, cardiolipin synthase catalyzes the synthesis of cardiolipin by transferring a phosphatidyl group from a second CDP-diacylglycerol to PG.

## Proteins
Probable glycerol-3-phosphate dehydrogenase 2 (gpdh-2, P34517); Probable cardiolipin synthase (CMP-forming) (crls-1, O01916); Uncharacterized protein (F13D11.3, Q19388); CDP-diacylglycerol--glycerol-3-phosphate 3-phosphatidyltransferase (pgs-1, Q9BL79); Phosphatidate cytidylyltransferase (cdgs-1, P53439); Putative 1-acyl-sn-glycerol-3-phosphate acyltransferase acl-1 (acl-1, Q93841); Probable glycerol-3-phosphate acyltransferase, mitochondrial (acl-6, Q22949)

## Metabolites
CDP-DG(18:0/18:0); CDP-DG(20:0/20:0); CL(18:0/18:0/20:0/20:0); Coenzyme A; Cytidine monophosphate; Cytidine triphosphate; Dihydroxyacetone phosphate; Glycerol 3-phosphate; Hydrogen Ion; LPA(18:0/0:0); NAD; NADH; PA(18:0/18:0); PG(18:0/18:0); PGP(18:0/18:0); Phosphate; Pyrophosphate; Stearoyl-CoA; Water

## Reactions
1. NADH + Dihydroxyacetone phosphate + Hydrogen Ion => NAD + Glycerol 3-phosphate; enzyme: Glycerol-3-phosphate dehydrogenase [NAD(+)], cytoplasmic (gpdh-2)
2. Stearoyl-CoA + Glycerol 3-phosphate => Coenzyme A + LPA(18:0/0:0); enzyme: Probable glycerol-3-phosphate acyltransferase, mitochondrial (acl-6)
3. Stearoyl-CoA + LPA(18:0/0:0) => Coenzyme A + PA(18:0/18:0); enzyme: Putative 1-acyl-sn-glycerol-3-phosphate acyltransferase acl-1 (acl-1)
4. Transport: PA(18:0/18:0) [Mitochondrial Outer Membrane] => PA(18:0/18:0) [Mitochondrial Inner Membrane]
5. Cytidine triphosphate + PA(18:0/18:0) => Pyrophosphate + CDP-DG(18:0/18:0); enzyme: Phosphatidate cytidylyltransferase (cdgs-1); EC 2.7.7.41
6. CDP-DG(18:0/18:0) + Glycerol 3-phosphate => Cytidine monophosphate + PGP(18:0/18:0); enzyme: CDP-diacylglycerol--glycerol-3-phosphate 3-phosphatidyltransferase (pgs-1); EC 2.7.8.5
7. Water + PGP(18:0/18:0) => PG(18:0/18:0) + Phosphate; enzyme: Uncharacterized protein (F13D11.3)
8. PG(18:0/18:0) + CDP-DG(20:0/20:0) => Cytidine monophosphate + CL(18:0/18:0/20:0/20:0); enzyme: Probable cardiolipin synthase (CMP-forming) (crls-1)

## Linked pathways
Glycolysis via Dihydroxyacetone phosphate